One subsystem of Curtobacterium sp. Leaf154 (dtriadis/ModelSEEDpy), a genome-scale metabolic model of Curtobacterium sp. Leaf154: 6 reactions and 1 gene.
The model file names no subsystems; reactions are grouped by the subsystem or pathway that their identifiers have in BiGG, VMH, KEGG or MetaCyc, so a group may be only a fragment of its pathway.

reaction | equation | compartment | EC | gene rule | PMID
Biotin:CoA ligase (AMP-forming) | ATP + BIOT => PPi + Biotinyl-5-AMP | cytosol | 6.2.1.11, 6.3.4.10, 6.3.4.11 | ASF75_RS09710 | -
Biotinyl-5'-AMP:apo-[carboxylase] ligase (AMP-forming) | Biotinyl-5-AMP + Apo-[carboxylase] <=> AMP + H+ + Holo-[carboxylase] | cytosol | 6.3.4.10, 6.3.4.11, 6.3.4.15 | ASF75_RS09710 | -
pimelyl-[acyl-carrier protein] methyl ester hydrolase | O-[S-(6-methoxycarbonylhexanoyl)pantetheine-4'-phosphoryl]-L-serine(1-) residue + H2O => 7-Hydroxy-7-oxoheptanoyl-[acyl-carrier protein] + Methanol | cytosol | 3.1.1.85 | - | -
RXN-11484 | L-Alanine + H+ + 7-Hydroxy-7-oxoheptanoyl-[acyl-carrier protein] => CO2 + 8-Amino-7-oxononanoate + ACP | cytosol | 2.3.1.47 | - | -
S-Adenosyl-L-methionine:8-amino-7-oxononanoate aminotransferase | 8-Amino-7-oxononanoate + S-Adenosyl-L-methionine => 7-8-Diaminononanoate + S-Adenosyl-4-methylthio-2-oxobutanoate | cytosol | 2.6.1.62 | - | -
7,8-Diaminononanoate:carbon-dioxide cyclo-ligase | ATP + CO2 + 7-8-Diaminononanoate => ADP + Phosphate + 3 H+ + Dethiobiotin | cytosol | 6.3.3.3 | - | -

Subsystem: Biotin metabolism